Pathway: Nitrogen cycle - Legionella cherrii
KEGG pathway lcj01310
Organism: Legionella cherrii (Prokaryotes > Bacteria > other Gammaproteobacteria > Legionella)
The steps and any description are KEGG's general ones. This genome's genes are matched to them by orthology.
Class: Pathway map

## Reactions
Nitric oxide => Nitrous oxide. 2 Nitric oxide + 2 Ferrocytochrome c + 2 H+ <=> Nitrous oxide + 2 Ferricytochrome c + H2O (R00294, EC 1.7.2.5). Catalysed by nitric oxide reductase subunit B: norB (NCTC11976_01494).
